Biosynthesis of nucleotide sugars - Porphyrobacter sp. HT-58-2
KEGG pathway phz01250
Organism: Porphyrobacter sp. HT-58-2 (Prokaryotes > Bacteria > Alphaproteobacteria > Porphyrobacter)
Genes are placed on KEGG's reference pathway by orthology. The organism may not use every step.
Class: Pathway map

[UDP-MurNAc biosynthesis, Fru-6P => UDP-MurNAc (module M00995, complete in this genome)]
(1) D-Fructose 6-phosphate => D-Glucosamine 6-phosphate. L-Glutamine + D-Fructose 6-phosphate <=> L-Glutamate + D-Glucosamine 6-phosphate (R00768, EC 2.6.1.16). Catalysed by glutamine---fructose-6-phosphate transaminase (isomerizing): glmS (CHX26_07605), glmS (CHX26_09025).
(2) D-Glucosamine 6-phosphate => alpha-D-Glucosamine 1-phosphate. alpha-D-Glucosamine 1-phosphate <=> D-Glucosamine 6-phosphate (R02060, EC 5.4.2.10). Catalysed by phosphoglucosamine mutase: CHX26_04855.
(3) alpha-D-Glucosamine 1-phosphate => N-Acetyl-alpha-D-glucosamine 1-phosphate. Acetyl-CoA + alpha-D-Glucosamine 1-phosphate <=> CoA + N-Acetyl-alpha-D-glucosamine 1-phosphate (R05332, EC 2.3.1.157). Catalysed by bifunctional UDP-N-acetylglucosamine pyrophosphorylase / glucosamine-1-phosphate N-acetyltransferase: glmU (CHX26_13425).
(4) N-Acetyl-alpha-D-glucosamine 1-phosphate => UDP-N-acetyl-alpha-D-glucosamine. UTP + N-Acetyl-alpha-D-glucosamine 1-phosphate <=> Diphosphate + UDP-N-acetyl-alpha-D-glucosamine (R00416, EC 2.7.7.23). Catalysed by bifunctional UDP-N-acetylglucosamine pyrophosphorylase / glucosamine-1-phosphate N-acetyltransferase: glmU.
(5) UDP-N-acetyl-alpha-D-glucosamine => UDP-N-acetyl-3-(1-carboxyvinyl)-D-glucosamine. Phosphoenolpyruvate + UDP-N-acetyl-alpha-D-glucosamine <=> UDP-N-acetyl-3-(1-carboxyvinyl)-D-glucosamine + Orthophosphate (R00660, EC 2.5.1.7). Catalysed by UDP-N-acetylglucosamine 1-carboxyvinyltransferase: murA (CHX26_02580).
(6) UDP-N-acetyl-3-(1-carboxyvinyl)-D-glucosamine => UDP-N-acetylmuramate. UDP-N-acetylmuramate + NAD+ <=> UDP-N-acetyl-3-(1-carboxyvinyl)-D-glucosamine + NADH + H+ (R03191, EC 1.3.1.98). Catalysed by UDP-N-acetylmuramate dehydrogenase: CHX26_07055. Alternatively: UDP-N-acetylmuramate + NADP+ <=> UDP-N-acetyl-3-(1-carboxyvinyl)-D-glucosamine + NADPH + H+ (R03192, EC 1.3.1.98). Catalysed by UDP-N-acetylmuramate dehydrogenase: CHX26_07055.

[UDP-L-FucNAc biosynthesis, UDP-GlcNAc => UDP-L-FucNAc (module M00923, complete in this genome)]
(1) UDP-N-acetyl-alpha-D-glucosamine => UDP-2-acetamido-2,6-dideoxy-beta-L-arabino-hexos-4-ulose. UDP-N-acetyl-alpha-D-glucosamine <=> UDP-2-acetamido-2,6-dideoxy-beta-L-arabino-hexos-4-ulose + H2O (R09697, EC 4.2.1.115). Catalysed by UDP-N-acetylglucosamine 4,6-dehydratase: CHX26_09055.
(2) UDP-2-acetamido-2,6-dideoxy-beta-L-arabino-hexos-4-ulose <=> UDP-2-acetamido-2,6-dideoxy-beta-L-lyxo-4-hexulose (R12553, EC 1.1.1.367). Catalysed by UDP-2-acetamido-2,6-beta-L-arabino-hexul-4-ose reductase: CHX26_09060.
(3) UDP-2-acetamido-2,6-dideoxy-beta-L-lyxo-4-hexulose => UDP-2-acetamido-2,6-dideoxy-beta-L-talose. UDP-2-acetamido-2,6-dideoxy-beta-L-lyxo-4-hexulose + NADPH + H+ <=> UDP-2-acetamido-2,6-dideoxy-beta-L-talose + NADP+ (R12552, EC 1.1.1.367). Catalysed by UDP-2-acetamido-2,6-beta-L-arabino-hexul-4-ose reductase: CHX26_09060.
(4) UDP-2-acetamido-2,6-dideoxy-beta-L-talose <=> UDP-N-acetyl-beta-L-fucosamine (R10676, EC 5.1.3.28). Catalysed by UDP-N-acetyl-L-fucosamine synthase: CHX26_09065.

[UDP-Glc biosynthesis, Glc => UDP-Glc (module M00549, complete in this genome)]
(1) alpha-D-Glucose => alpha-D-Glucose 6-phosphate. ATP + alpha-D-Glucose <=> ADP + alpha-D-Glucose 6-phosphate (R01786, EC 2.7.1.2). Catalysed by glucokinase: CHX26_06590.
(2) alpha-D-Glucose 6-phosphate => D-Glucose 1-phosphate. D-Glucose 1-phosphate <=> alpha-D-Glucose 6-phosphate (R00959, EC 5.4.2.2). Catalysed by phosphoglucomutase: CHX26_06415.
(3) D-Glucose 1-phosphate => UDP-glucose. UTP + D-Glucose 1-phosphate <=> Diphosphate + UDP-glucose (R00289, EC 2.7.7.9). Catalysed by UTP--glucose-1-phosphate uridylyltransferase: CHX26_02585.

[GDP-Man biosynthesis, Fru-6P => GDP-Man (module M01000, complete in this genome)]
(1) D-Fructose 6-phosphate <=> D-Mannose 6-phosphate. D-Mannose 6-phosphate <=> D-Fructose 6-phosphate (R00772, EC 5.3.1.8). Catalysed by mannose-6-phosphate isomerase: CHX26_04235.
(2) D-Mannose 6-phosphate <=> D-Mannose 1-phosphate (R01818, EC 5.4.2.8). Catalysed by phosphomannomutase: CHX26_00875.
(3) D-Mannose 1-phosphate => GDP-mannose. GTP + D-Mannose 1-phosphate <=> Diphosphate + GDP-mannose (R00885, EC 2.7.7.13). Catalysed by mannose-1-phosphate guanylyltransferase: CHX26_04230.

[UDP-Gal biosynthesis, Gal => UDP-Gal (module M00554, complete in this genome)]
(1) alpha-D-Galactose => alpha-D-Galactose 1-phosphate. ATP + alpha-D-Galactose <=> ADP + alpha-D-Galactose 1-phosphate (R01092, EC 2.7.1.6). Catalysed by galactokinase: galK (CHX26_05100).
(2) alpha-D-Galactose 1-phosphate => UDP-alpha-D-galactose. UDP-glucose + alpha-D-Galactose 1-phosphate <=> D-Glucose 1-phosphate + UDP-alpha-D-galactose (R00955, EC 2.7.7.12). Catalysed by UDPglucose--hexose-1-phosphate uridylyltransferase: CHX26_05095.

[UDP-GlcA/GalA biosynthesis, UDP-Glc => UDP-GlcA => UDP-GalA (module M00999, complete in this genome)]
(1) UDP-glucose => UDP-glucuronate. UDP-glucose + H2O + 2 NAD+ <=> UDP-glucuronate + 2 NADH + 2 H+ (R00286, EC 1.1.1.22). Catalysed by UDPglucose 6-dehydrogenase: CHX26_14900.
(2) UDP-glucuronate <=> UDP-D-galacturonate (R01385, EC 5.1.3.6). Catalysed by UDP-glucuronate 4-epimerase: CHX26_02150.

[UDP-ManNAcA biosynthesis, UDP-GlcNAc => UDP-ManNAcA (module M01014, complete in this genome)]
(1) UDP-N-acetyl-alpha-D-glucosamine <=> UDP-N-acetyl-D-mannosamine (R00420, EC 5.1.3.14). Catalysed by UDP-N-acetylglucosamine 2-epimerase (non-hydrolysing): CHX26_08900.
(2) UDP-N-acetyl-D-mannosamine => UDP-N-acetyl-D-mannosaminouronate. UDP-N-acetyl-D-mannosamine + 2 NAD+ + H2O <=> UDP-N-acetyl-D-mannosaminouronate + 2 NADH + 2 H+ (R03317, EC 1.1.1.336). Catalysed by UDP-N-acetyl-D-mannosaminuronic acid dehydrogenase: CHX26_08905.

[UDP-MurNAc biosynthesis, anhMurNAc => UDP-MurNAc (module M00996, partly present)]
(1) 1,6-Anhydro-N-acetyl-beta-muramate => N-Acetylmuramic acid 6-phosphate. Reaction R12755. No gene is listed for this step.
(2) N-Acetylmuramic acid 6-phosphate => N-Acetylmuramate. Reaction R11785. No gene is listed for this step.
(3) N-Acetylmuramate => N-Acetylmuramic acid alpha-1-phosphate. N-Acetylmuramate + ATP <=> N-Acetylmuramic acid alpha-1-phosphate + ADP (R11024, EC 2.7.1.221). Catalysed by N-acetylmuramate 1-kinase: CHX26_10045.
(4) N-Acetylmuramic acid alpha-1-phosphate => UDP-N-acetylmuramate. N-Acetylmuramic acid alpha-1-phosphate + UTP <=> UDP-N-acetylmuramate + Diphosphate (R11025, EC 2.7.7.99). Catalysed by N-acetyl-alpha-D-muramate 1-phosphate uridylyltransferase: CHX26_10050.

[Further reactions]
UDP-N-acetyl-alpha-D-glucosamine => UDP-2-acetamido-4-dehydro-2,6-dideoxyglucose. UDP-N-acetyl-alpha-D-glucosamine <=> UDP-2-acetamido-4-dehydro-2,6-dideoxyglucose + H2O (R10266, EC 4.2.1.135). Catalysed by UDP-N-acetylglucosamine 4,6-dehydratase: CHX26_09130.
dTDP-4-dehydro-beta-L-rhamnose => dTDP-L-rhamnose. dTDP-L-rhamnose + NADP+ <=> dTDP-4-dehydro-beta-L-rhamnose + NADPH + H+ (R02777, EC 1.1.1.133). Catalysed by dTDP-4-dehydrorhamnose reductase: CHX26_08980.
GDP-4-amino-4,6-dideoxy-alpha-D-mannose => GDP-4-acetamido-4,6-dideoxy-alpha-D-mannose. Acetyl-CoA + GDP-4-amino-4,6-dideoxy-alpha-D-mannose <=> CoA + GDP-4-acetamido-4,6-dideoxy-alpha-D-mannose (R10514, EC 2.3.1.227). Catalysed by GDP-perosamine N-acetyltransferase: CHX26_09080.
UDP-glucose <=> UDP-alpha-D-galactose (R00291, EC 5.1.3.2). Catalysed by UDP-glucose 4-epimerase: galE (CHX26_00180).
D-Glucose 1-phosphate => ADP-glucose. ATP + D-Glucose 1-phosphate <=> Diphosphate + ADP-glucose (R00948, EC 2.7.7.27). Catalysed by glucose-1-phosphate adenylyltransferase: glgC (CHX26_06425).
GDP-mannose => GDP-D-mannuronate. GDP-mannose + H2O + 2 NAD+ <=> GDP-D-mannuronate + 2 NADH + 2 H+ (R00880, EC 1.1.1.132). Catalysed by GDP-mannose 6-dehydrogenase: CHX26_00290.
alpha-D-Glucose 6-phosphate <=> D-Fructose 6-phosphate (R13199, EC 5.3.1.9). Catalysed by glucose-6-phosphate isomerase: CHX26_09880.
N-Acetyl-D-glucosamine => N-Acetyl-alpha-D-glucosamine 1-phosphate. N-Acetyl-D-glucosamine + ATP <=> N-Acetyl-alpha-D-glucosamine 1-phosphate + ADP (R08968, EC 2.7.1.162, 2.7.1.-). Catalysed by N-acetylmuramate 1-kinase: CHX26_10045.
D-Fructose => D-Fructose 6-phosphate. ATP + D-Fructose <=> ADP + D-Fructose 6-phosphate (R00760, EC 2.7.1.4). Catalysed by fructokinase: CHX26_06550.

[Modules complete in this genome]
UDP-Glc biosynthesis, Glc => UDP-Glc (M00549)
UDP-Gal biosynthesis, Gal => UDP-Gal (M00554)
UDP-L-FucNAc biosynthesis, UDP-GlcNAc => UDP-L-FucNAc (M00923)
UDP-GlcNAc biosynthesis, prokaryotes, Fru-6P => UDP-GlcNAc (M00909)
UDP-MurNAc biosynthesis, Fru-6P => UDP-MurNAc (M00995)
UDP-GlcA/GalA biosynthesis, UDP-Glc => UDP-GlcA => UDP-GalA (M00999)
UDP-ManNAcA biosynthesis, UDP-GlcNAc => UDP-ManNAcA (M01014)
GDP-Man biosynthesis, Fru-6P => GDP-Man (M01000)
